O-glycan degradation in Escherichia coli B093
Subsystem of AGORA2 Escherichia coli B093, a genome-scale metabolic model of Escherichia coli B093, version 2.01. It holds 5 reactions and 2 genes.

1. GD1b synthase (GD1BS)
   CMP-N-acetyl-beta-neuraminate(2-) + ganglioside GM1 ⇌ CMP + GD1b + proton  (cytosol)
   Genes: ESNG_RS07765

2. GD2 synthase (GD2S)
   N-Acetyl-D-galactosaminyl-1,4-beta-N-acetylneuraminyl-2,3-alpha-D- galactosyl-1,4-beta-D-glucosylceramide + CMP-N-acetyl-beta-neuraminate(2-) ⇌ CMP + GD2 + proton  (cytosol)
   Genes: ESNG_RS07765

3. GQ1 synthase (GQ1S)
   CMP-N-acetyl-beta-neuraminate(2-) + GT1a ⇌ CMP + GQ1 + proton  (cytosol)
   Genes: ESNG_RS07765

4. GT1b synthase (GT1BS)
   CMP-N-acetyl-beta-neuraminate(2-) + N-acetylneuraminosyl-D-galactosyl-N-acetyl-D-galactosaminyl-(N-acetylneuraminosyl)-D-galactosyl-D-glucosylceramide dianion ⇌ CMP + GT1b + proton  (cytosol)
   Genes: ESNG_RS07765

5. Sialidase, Cytosol (Neu2) (NEU23)
   GT1b + Water → N-acetylneuraminate + GD1b  (cytosol)
   Genes: WP_000871485.1

Genes: ESNG_RS07765, WP_000871485.1